One subsystem of 698952.3 (emmamglass/bacterialvaginosis_interactions), a genome-scale metabolic model of Gardnerella vaginalis 0288E: 18 reactions and 30 genes.
The model file names no subsystems; reactions are grouped by the subsystem or pathway that their identifiers have in BiGG, VMH, KEGG or MetaCyc, so a group may be only a fragment of its pathway.
Gene identifiers with a prefix, such as gvg:HMPREF0421_20841, appear to be sequence matches in KEGG and can belong to other species.

reaction | equation | compartment | EC | gene rule | PMID
ALCOHOL-DEHYDROG-RXN | Ethanol + NAD <-> Acetaldehyde + NADH + H+ | cytosol | 1.1.1.1, 1.1.1.71 | gvg:HMPREF0421_20841 or gvg:HMPREF0421_21285 | -
(S)-Lactate:NAD+ oxidoreductase | L-Lactate + NAD <-> Pyruvate + NADH + H+ | cytosol | 1.1.1.27 | gvh:HMPREF9231_0845 or gvg:HMPREF0421_20527 | -
pyruvate dehydrogenase E1 component alpha subunit | Pyruvate + TPP + H+ -> CO2 + 2-Hydroxyethyl-ThPP | cytosol | 1.2.4.1, 2.2.1.6, 4.1.1.1 | gvh:HMPREF9231_0674 | -
ATP:pyruvate 2-O-phosphotransferase | ADP + Phosphoenolpyruvate + H+ <-> ATP + Pyruvate | cytosol | 2.7.1.40 | gvg:HMPREF0421_20976 | -
2-Phospho-D-glycerate 2,3-phosphomutase | 3-Phosphoglycerate <-> 2-Phospho-D-glycerate | cytosol | 5.4.2.1, 5.4.2.11, 5.4.2.12 | bths:CNY62_11350 or mib:UY43_C0001G0586 or ccz:CCALI_02366 or bcho:BcFMB_06125 or gvg:HMPREF0421_20538 | -
14-3-2-protein | 2-Phospho-D-glycerate <-> H2O + Phosphoenolpyruvate | cytosol | 4.2.1.11 | gvg:HMPREF0421_20718 | -
3-PGK | ATP + 3-Phosphoglycerate <-> 1,3-Bisphospho-D-glycerate + ADP | cytosol | 2.7.2.3 | gvg:HMPREF0421_20767 or dsd:GD606_04755 | -
3-phosphoglyceraldehyde dehydrogenase | NAD + Phosphate + Glyceraldehyde3-phosphate <-> NADH + H+ + 1,3-Bisphospho-D-glycerate | cytosol | 1.2.1.12, 1.2.1.59 | gvg:HMPREF0421_21168 | -
Aldose 1-epimerase | D-Glucose <-> beta-D-Glucose | cytosol | 5.1.3.3 | gvg:HMPREF0421_21170 | -
Glucokinase | ATP + beta-D-Glucose <-> ADP + H+ + beta-D-Glucose 6-phosphate | cytosol | 2.7.1.1, 2.7.1.2 | tto:Thethe_01622 or gvg:HMPREF0421_20897 or gvh:HMPREF9231_0053 or pmo:Pmob_0855 or cazo:G3A45_06055 or art:Arth_0580 | -
Glucose-6-Phosphate Isomerase | D-glucose-6-phosphate <-> beta-D-Glucose 6-phosphate | cytosol | 5.1.3.15, 5.3.1.9 | gvh:HMPREF9231_0314 or vei:Veis_4222 | -
Glucose-6-Phosphate Isomerase | beta-D-Glucose 6-phosphate <-> D-fructose-6-phosphate | cytosol | 5.3.1.9 | gvh:HMPREF9231_0314 or vei:Veis_4222 | -
Alpha-D-Glucose-1-Phosphate Phosphohydrolase | H2O + Glucose-1-phosphate -> Phosphate + ALPHA-D-GLUCOSE | cytosol | 3.1.3.10 | gvh:HMPREF9231_1023 | -
ATP:alpha-D-glucose 6-phosphotransferase | ATP + ALPHA-D-GLUCOSE <-> 6-O-phosphonato-alpha-D-glucopyranose + ADP + H+ | cytosol | 2.7.1.1, 2.7.1.2 | tto:Thethe_01622 or gvg:HMPREF0421_20897 or gvh:HMPREF9231_0053 or pmo:Pmob_0855 or cazo:G3A45_06055 or art:Arth_0580 | -
RXN-6182 | 6-O-phosphonato-alpha-D-glucopyranose <-> 6-O-phosphonato-beta-D-fructofuranose | cytosol | 5.3.1.9 | gvh:HMPREF9231_0314 or vei:Veis_4222 | -
Phosphoglucomutase | Glucose-1-phosphate <-> D-glucose-6-phosphate | cytosol | 5.4.2.2, 5.4.2.5 | stur:STURON_00823 or gvh:HMPREF9231_1168 | -
1,6-Diphosphofructose aldolase | 1,6-di-O-phosphonato-beta-D-fructofuranose <-> Glycerone-phosphate + Glyceraldehyde3-phosphate | cytosol | 4.1.2.13 | gvh:HMPREF9231_1338 | -
Triosephosphate Isomerase | Glyceraldehyde3-phosphate <-> Glycerone-phosphate | cytosol | 5.3.1.1 | tgy:X802_05030 or gvg:HMPREF0421_20768 | -

Subsystem: Glycolysis / Gluconeogenesis